halo_metacycmodel_50 (Halo-GEM), a genome-scale metabolic model of an organism that the file does not name: subsystems with one or two reactions (part 4 of 6)

8-amino-7-oxononanoate biosynthesis III
1. 8-amino-7-oxononanoate synthase (7KAPSYN-RXN), EC 2.3.1.47
   pimeloyl-CoA + L-alanine + H+ → 8-amino-7-oxononanoate + CO2 + coenzyme A  (system)
   Genes: g2566

terminal olefins biosynthesis II
1. fatty-acyl-[acp] elongase/decarboxylase (RXN-13260)
   Acyl-[acyl-carrier protein] + A(H2) + malonyl-CoA + H+ → Acyl carrier protein + an oxidized electron carrier + 2 CO2 + coenzyme A + Terminal-Olefins  (system)
   Genes: g3138
   Evidence: PMID 21531827

gentamicin biosynthesis
1. paromamine D-xylosyltransferase (RXN-13232)
   paromamine + UDP-alpha-D-xylose → gentamicin A2 + H+ + UDP  (system)
   Genes: g1942

lipoate biosynthesis and incorporation I
1. LIPoyl ligase 2;octanoyl transferase (RXN0-947), EC 2.3.1.181
   3-methylcrotonoyl-CoA-carboxylase-lysine + Octanoyl-ACP → Acyl carrier protein + Octanoylated-domains + H+  (system)
   Genes: g3567
2. lipoyl synthase (RXN0-949), EC 2.8.1.8
   Fe4S4-Cluster-Protein + Octanoylated-domains + 6 H+ + 2 Reduced-ferredoxins + 2 S-Adenosyl-L-methionine → 2 5'-deoxyadenosine + 2 sulfide(2-) + (R)-N(6)-dihydrolipoyl-L-lysine residue + 4 Fe2+ + Iron-Sulfur-Cluster-Scaffold-Proteins + 2 L-methionine + 2 Oxidized-ferredoxins  (system)
   Genes: g3568

lipoate biosynthesis and incorporation III (Bacillus)
1. lipoyl synthase (RXN0-949), EC 2.8.1.8
   Fe4S4-Cluster-Protein + Octanoylated-domains + 6 H+ + 2 Reduced-ferredoxins + 2 S-Adenosyl-L-methionine → 2 5'-deoxyadenosine + 2 sulfide(2-) + (R)-N(6)-dihydrolipoyl-L-lysine residue + 4 Fe2+ + Iron-Sulfur-Cluster-Scaffold-Proteins + 2 L-methionine + 2 Oxidized-ferredoxins  (system)
   Genes: g3568

lipoate biosynthesis and incorporation II
1. lipoyl synthase (RXN0-949), EC 2.8.1.8
   Fe4S4-Cluster-Protein + Octanoylated-domains + 6 H+ + 2 Reduced-ferredoxins + 2 S-Adenosyl-L-methionine → 2 5'-deoxyadenosine + 2 sulfide(2-) + (R)-N(6)-dihydrolipoyl-L-lysine residue + 4 Fe2+ + Iron-Sulfur-Cluster-Scaffold-Proteins + 2 L-methionine + 2 Oxidized-ferredoxins  (system)
   Genes: g3568

4-amino-3-hydroxybenzoate degradation
1. 2-amino-5-carboxymuconic 6-semialdehyde deaminase (RXN-13135)
   (2Z,4Z)-2-amino-5-formylhexa-2,4-dienedioate + H+ + H2O → ammonium + (2Z,4Z)-2-hydroxy-5-carboxymuconate-6-semialdehyde  (system)
   Genes: g1749
   Evidence: PMID 17090920
2. 2-oxo-3-hexenedioate decarboxylase (4.1.1.77-RXN), EC 4.1.1.77
   (3E)-2-oxohex-3-enedioate + H+ → CO2 + (2Z)-2-hydroxypenta-2,4-dienoate  (system)
   Genes: g2373

paromamine biosynthesis II
1. 2-deoxystreptamine N-acetyl-D-glucosaminyltransferase (RXN-13122), EC 2.4.1.283
   2-deoxystreptamine + UDP-N-acetyl-alpha-D-glucosamine → 2'-N-acetylparomamine + H+ + UDP  (system)
   Genes: g0558

paromamine biosynthesis I
1. 2-deoxystreptamine N-acetyl-D-glucosaminyltransferase (RXN-13122), EC 2.4.1.283
   2-deoxystreptamine + UDP-N-acetyl-alpha-D-glucosamine → 2'-N-acetylparomamine + H+ + UDP  (system)
   Genes: g0558
2. 2-deoxy-scyllo-inosamine dehydrogenase (RXN-13118), EC 1.1.1.329
   2-deoxy-scyllo-inosamine + NAD(P)+ → 3-amino-2,3-dideoxy-scyllo-inosose + NADH-P-OR-NOP + H+  (system)
   Genes: g2944

2-oxoisovalerate decarboxylation to isobutanoyl-CoA
1. dihydrolipoamide dehydrogenase;dihydrolipoyl dehydrogenase;lipoamide acyltransferase N6-(dihydrolipoyl)lysine:NAD+ oxidoreductase (RXN-7719), EC 1.8.1.4
   BCAA-dehydrogenase-DH-lipoyl + NAD+ ⇌ BCAA-dehydrogenase-lipoyl + NADH + H+  (system)
   Genes: g2494 or g3033
   Evidence: PMID 13767908, 13471525, 16746974, 10966480
2. lipoamide acyltransferase;dihydrolipoyllysine-residue (2-methylpropanoyl)transferase (2.3.1.168-RXN), EC 2.3.1.168
   BCAA-dehydrogenase-DH-lipoyl + isobutanoyl-CoA ⇌ BCAA-dehydrogenase-2MP-DH-lipoyl + coenzyme A  (system)
   Genes: g3758

S-methyl-5-thio-alpha-D-ribose 1-phosphate degradation II
1. 5-methylthioribose-1-phosphate isomerase (5.3.1.23-RXN), EC 5.3.1.23
   S-methyl-5-thio-alpha-D-ribose 1-phosphate → 5-(methylsulfanyl)-ribulose 1-phosphate  (system)
   Genes: g1392

5-oxo-L-proline metabolism
1. glutathione-specific gamma-glutamylcyclotransferase (RXN-19024), EC 4.3.2.7
   glutathione → 5-oxo-L-proline + L-cysteinylglycine  (system)
   Genes: g1486
2. 5-oxoprolinase;5-oxo-L-prolinase (5-OXOPROLINASE-ATP-HYDROLYSING-RXN), EC 3.5.2.9
   5-oxo-L-proline + ATP + 2 H2O → ADP + L-glutamate + H+ + phosphate  (system)
   Genes: g1532 or g1533 or g1534

gamma-glutamyl cycle
1. 5-oxoprolinase;5-oxo-L-prolinase (5-OXOPROLINASE-ATP-HYDROLYSING-RXN), EC 3.5.2.9
   5-oxo-L-proline + ATP + 2 H2O → ADP + L-glutamate + H+ + phosphate  (system)
   Genes: g1532 or g1533 or g1534
2. cysteinylglycine dipeptidase;Cys-Gly metallodipeptidase (RXN-6622), EC 3.4.13.18
   L-cysteinylglycine + H2O → L-cysteine + glycine  (system)
   Genes: g0422 or g1240 or g2531

S-methyl-5'-thioadenosine degradation I
1. 5'-methylthioadenosine nucleosidase;MTA nucleosidase (METHYLTHIOADENOSINE-NUCLEOSIDASE-RXN), EC 3.2.2.16
   S-methyl-5'-thioadenosine + H2O → adenine + 5-(methylsulfanyl)-alpha-D-ribose  (system)
   Genes: g3916
2. MTR kinase;5'-methylthioribose kinase (5-METHYLTHIORIBOSE-KINASE-RXN), EC 2.7.1.100
   ATP + 5-(methylsulfanyl)-alpha-D-ribose → ADP + S-methyl-5-thio-alpha-D-ribose 1-phosphate + H+  (system)
   Genes: g1396

phenazine-1-carboxylate biosynthesis
1. trans-2,3-dihydro-3-hydroxy-anthranilate isomerase (RXN-9031), EC 5.3.3.17
   (5S,6S)-6-amino-5-hydroxycyclohexa-1,3-diene-1-carboxylate → (1R,6S)-6-amino-5-oxocyclohex-2-ene-1-carboxylate  (system)
   Genes: g1451 or g2769

toluene degradation to benzoyl-CoA (anaerobic)
1. 2-carboxymethyl-3-hydroxyphenylpropanoyl-CoA dehydratase (RXN-902)
   2-carboxymethyl-3-hydroxyphenylpropanoyl-CoA → (E)-2-benzylidenesuccinyl-CoA + H2O  (system)
   Genes: g1178

lipoprotein posttranslational modification
1. phosphatidylglycerolmdashprolipoprotein diacylglyceryl transferase (RXN0-20), EC 2.5.1.145
   L-1-PHOSPHATIDYL-GLYCEROL + -Cys- → a [prolipoprotein]-S-1,2-diacyl-sn-glyceryl-L-cysteine + H+ + sn-glycerol 1-phosphate  (system)
   Genes: g0600
2. apolipoprotein N-acyltransferase (RXN-17363), EC 2.3.1.269
   Diacylglycerol-Prolipoproteins + Phosphoglycerides → 1-Lyso-phospholipids + H+ + N-acyl-(S-1,2-diacyl-sn-glyceryl)-L-cysteine residue  (system)
   Genes: g3147

triclosan resistance
1. enoyl-[acyl-carrier-protein] reductase (NADH) (RXN-17126)
   NADH + H+ + trans-2,3-Dehydroacyl-[acyl-carrier protein] → NAD+ + Saturated-Fatty-Acyl-ACPs  (system)
   Genes: g0855

di-trans,poly-cis-undecaprenyl phosphate biosynthesis
1. di-trans,poly-cis-decaprenyl diphosphate:isopentenyl-diphosphate undecaprenylcistransferase (RXN-8999), EC 2.5.1.31
   8 isopentenyl diphosphate + (2E,6E)-farnesyl diphosphate → 8 diphosphate + di-trans,octa-cis-undecaprenyl diphosphate  (system)
   Genes: g2463

octaprenyl diphosphate biosynthesis
1. all-trans-octaprenyl-diphosphate synthase;octaprenyl diphosphate synthase (RXN-8992), EC 2.5.1.90
   5 isopentenyl diphosphate + (2E,6E)-farnesyl diphosphate → all-trans-octaprenyl diphosphate + 5 diphosphate  (system)
   Genes: g2227

3-methylbutanol biosynthesis (engineered)
1. (2R,3S)-3-isopropylmalate hydro-lyase (2-isopropylmaleate-forming) (RXN-8991)
   (2R,3S)-3-isopropylmalate ⇌ 2-isopropylmaleate + H2O  (system)
   Genes: g3630
2. 3-isopropylmalate dehydratase;(2S)-2-isopropylmalate hydro-lyase (2-isopropylmaleate-forming) (3-ISOPROPYLMALISOM-RXN)
   2-isopropylmaleate + H2O ⇌ (2S)-2-isopropylmalate  (system)
   Genes: g3629 or g3630

superpathway of (Kdo)2-lipid A biosynthesis
1. palmitoleoyl acyltransferase (PALMITOTRANS-RXN), EC 2.3.1.242
   alpha-Kdo-(2->4)-alpha-Kdo-(2->6)-lipid IVA + O-(S-9Z-hexadecenoylpantetheine-4'-phosphoryl)-L-serine residue → Acyl carrier protein + Kdo2-(palmitoleoyl)-lipid IVA  (system)
   Genes: g0994 or g2956

mupirocin biosynthesis
1. malonyl CoA-acyl carrier protein transacylase;[acyl-carrier-protein] S-malonyltransferase;[acp] S-malonyltransferase;malonyl-CoA:ACP transacylase;[acyl-carrier protein] S-malonyltransferase;malonyl CoA-acyl carrier protein transacylase, mitochondrial;malonyl-CoA:[acyl-carrier protein] S-malonyltransferase (MALONYL-COA-ACP-TRANSACYL-RXN), EC 2.3.1.86, 2.3.1.85, 2.3.1.39
   Acyl carrier protein + malonyl-CoA → coenzyme A + Malonyl-acyl-carrierprotein-  (system)
   Genes: g0322
2. malonyl-ACP decarboxylase;malonyl-[acp] decarboxylase (MALONYL-ACPDECARBOX-RXN)
   Malonyl-acyl-carrierprotein- + H+ → Acetyl-ACP + CO2  (system)
   Genes: g2077

fatty acid biosynthesis initiation III
1. malonyl-ACP decarboxylase;malonyl-[acp] decarboxylase (MALONYL-ACPDECARBOX-RXN)
   Malonyl-acyl-carrierprotein- + H+ → Acetyl-ACP + CO2  (system)
   Genes: g2077
2. acetoacetyl-[acp] synthase;3-oxoacyl-[acyl-carrier-protein] synthase (3-OXOACYL-ACP-SYNTH-BASE-RXN), EC 2.3.1.179, 2.3.1.41, 2.3.1.85, 2.3.1.86
   Acetyl-ACP + Malonyl-acyl-carrierprotein- + H+ → Acyl carrier protein + Acetoacetyl-ACP + CO2  (system)
   Genes: g0319 or g2077

trimethylamine degradation
1. trimethylamine monooxygenase (RXN-12900), EC 1.14.13.148
   NADPH + oxygen + trimethylamine → NADP+ + trimethylamine N-oxide + H2O  (system)
   Genes: g3530

uracil degradation III
1. malonic semialdehyde reductase;malonate semialdehyde reductase;3-hydroxypropionate:NADP+ oxidoreductase (RXN-8974), EC 1.1.1.298
   3-oxopropanoate + NADPH + H+ → 3-hydroxypropanoate + NADP+  (system)
   Genes: g0484

isopropylamine degradation
1. gamma-glutamyl-isopropylamide hydroxylase (RXN-8941)
   gamma-glutamyl-isopropylamide + NADH-P-OR-NOP + oxygen + H+ → N-(gamma-L-glutamyl)-L-alaninol + NAD(P)+ + H2O  (system)
   Genes: g2693

ethylene glycol biosynthesis (engineered)
1. D-xylonate dehydratase (XYLONATE-DEHYDRATASE-RXN), EC 4.2.1.82
   D-xylonate → 2-dehydro-3-deoxy-D-arabinonate + H2O  (system)
   Genes: g0129
2. 2-dehydro-3-deoxy-D-arabinonate aldolase;2-dehydro-3-deoxy-D-pentonate aldolase (4.1.2.28-RXN), EC 4.1.2.28
   2-dehydro-3-deoxy-D-arabinonate ⇌ glycolaldehyde + pyruvate  (system)
   Genes: g0776

aminopropanol phosphate biosynthesis I
1. L-threonine-O-3-phosphate decarboxylase;threonine-phosphate decarboxylase (4.1.1.81-RXN), EC 4.1.1.81
   L-threonine 3-O-phosphate + H+ → CO2 + (R)-1-amino-2-propanol O-2-phosphate  (system)
   Genes: g3438

2,2'-dihydroxybiphenyl degradation
1. 2-oxo-3-hexenedioate decarboxylase (4.1.1.77-RXN), EC 4.1.1.77
   (3E)-2-oxohex-3-enedioate + H+ → CO2 + (2Z)-2-hydroxypenta-2,4-dienoate  (system)
   Genes: g2373

2,3-dihydroxybenzoate degradation
1. 2-oxo-3-hexenedioate decarboxylase (4.1.1.77-RXN), EC 4.1.1.77
   (3E)-2-oxohex-3-enedioate + H+ → CO2 + (2Z)-2-hydroxypenta-2,4-dienoate  (system)
   Genes: g2373

catechol degradation to 2-hydroxypentadienoate II
1. 2-oxo-3-hexenedioate decarboxylase (4.1.1.77-RXN), EC 4.1.1.77
   (3E)-2-oxohex-3-enedioate + H+ → CO2 + (2Z)-2-hydroxypenta-2,4-dienoate  (system)
   Genes: g2373

protocatechuate degradation III (para-cleavage pathway)
1. 2-oxo-3-hexenedioate decarboxylase (4.1.1.77-RXN), EC 4.1.1.77
   (3E)-2-oxohex-3-enedioate + H+ → CO2 + (2Z)-2-hydroxypenta-2,4-dienoate  (system)
   Genes: g2373

3-chlorocatechol degradation III (meta pathway)
1. 2-oxo-3-hexenedioate decarboxylase (4.1.1.77-RXN), EC 4.1.1.77
   (3E)-2-oxohex-3-enedioate + H+ → CO2 + (2Z)-2-hydroxypenta-2,4-dienoate  (system)
   Genes: g2373

orthanilate degradation
1. 2-oxo-3-hexenedioate decarboxylase (4.1.1.77-RXN), EC 4.1.1.77
   (3E)-2-oxohex-3-enedioate + H+ → CO2 + (2Z)-2-hydroxypenta-2,4-dienoate  (system)
   Genes: g2373

clavulanate biosynthesis
1. clavulanate dehydrogenase (RXN-8893)
   clavaldehyde + NADPH + H+ ⇌ clavulanate + NADP+  (system)
   Genes: g2084 or g2857

plastoquinol-9 biosynthesis I
1. 4-hydroxyphenylpyruvate dioxygenase (4-HYDROXYPHENYLPYRUVATE-DIOXYGENASE-RXN), EC 1.13.11.27
   oxygen + 3-(4-hydroxyphenyl)pyruvate → CO2 + homogentisate  (system)
   Genes: g1666

vitamin E biosynthesis (tocopherols)
1. 4-hydroxyphenylpyruvate dioxygenase (4-HYDROXYPHENYLPYRUVATE-DIOXYGENASE-RXN), EC 1.13.11.27
   oxygen + 3-(4-hydroxyphenyl)pyruvate → CO2 + homogentisate  (system)
   Genes: g1666

4-hydroxyphenylacetate degradation
1. 4-hydroxy-2-ketopimelate aldolase (4-HYDROXY-2-KETOPIMELATE-LYSIS-RXN), EC 4.1.2.52
   (4S)-4-hydroxy-2-oxoheptanedioate → pyruvate + succinate semialdehyde  (system)
   Genes: g0128
2. NADP+-dependent succinate-semialdehyde dehydrogenase;succinate semialdehyde dehydrogenase;succinate-semialdehyde dehydrogenase (NADP+) (SUCCSEMIALDDEHYDROG-RXN), EC 1.2.1.79
   NADP+ + succinate semialdehyde + H2O → NADPH + 2 H+ + succinate  (system)
   Genes: g0506 or g1462

NADH repair
1. NADHX epimerase (RXN-12752), EC 5.1.99.6
   (R)-NADHX → (S)-NADHX  (system)
   Genes: g0435
   Evidence: PMID 21994945

androstenedione degradation
1. 3-[(3aS,4S,7aS)-7a-methyl-1,5-dioxo-octahydro-1H-inden-4-yl]propanoyl:CoA ligase;acyl-CoA synthetase (RXN-12746), EC 6.2.1.41
   ATP + coenzyme A + 3-[(3aS,4S,7aS)-7a-methyl-1,5-dioxo-octahydro-1H-inden-4-yl]propanoate → AMP + 3-[(3aS,4S,7aS)-7a-methyl-1,5-dioxo-octahydro-1H-inden-4-yl]propanoyl-CoA + diphosphate  (system)
   Genes: g0257 or g3296

urate conversion to allantoin I
1. hydroxyisourate hydrolase;5-hydroxyisourate hydrolase (3.5.2.17-RXN), EC 3.5.2.17
   (S)-5-hydroxyisourate + H2O → (S)-2-oxo-4-hydroxy-4-carboxy-5-ureidoimidazoline + H+  (system)
   Genes: g1097 or g1574 or g3352

urate conversion to allantoin III
1. factor-independent urate hydroxylase (RXN-18354)
   A(H2) + oxygen + urate → (S)-5-hydroxyisourate + an oxidized electron carrier + H2O  (system)
   Genes: g1096 or g3353
2. hydroxyisourate hydrolase;5-hydroxyisourate hydrolase (3.5.2.17-RXN), EC 3.5.2.17
   (S)-5-hydroxyisourate + H2O → (S)-2-oxo-4-hydroxy-4-carboxy-5-ureidoimidazoline + H+  (system)
   Genes: g1097 or g1574 or g3352

urate conversion to allantoin II
1. hydroxyisourate hydrolase;5-hydroxyisourate hydrolase (3.5.2.17-RXN), EC 3.5.2.17
   (S)-5-hydroxyisourate + H2O → (S)-2-oxo-4-hydroxy-4-carboxy-5-ureidoimidazoline + H+  (system)
   Genes: g1097 or g1574 or g3352

phthiocerol biosynthesis
1. C33-phthiodiolenone synthase (RXN-17222)
   Behenoyl-ACPs + 2 (S)-methylmalonyl-CoA + 3 malonyl-CoA + 5 NADPH + 10 H+ → C34-carboxyphthiodiolenone-PpsAE + 5 CO2 + 5 coenzyme A + 5 NADP+ + 2 H2O  (system)
   Genes: g0532

N-acetyl-D-galactosamine degradation
1. N-acetylgalactosamine-6-phosphate deacetylase;N-acetylglucosamine-6-phosphate deacetylase (3.5.1.80-RXN), EC 3.5.1.25
   N-acetyl-D-galactosamine 6-phosphate + H2O → acetate + D-Galactosamine 6-phosphate  (system)
   Genes: g3042
2. tagatose-1,6-bisphosphate aldolase;D-tagatose-1,6-bisphosphate aldolase;D-tagatose-1,6-diphosphate aldolase (TAGAALDOL-RXN), EC 4.1.2.40
   D-tagatofuranose 1,6-bisphosphate → glycerone phosphate + D-glyceraldehyde 3-phosphate  (system)
   Genes: g1977

D-galactosamine and N-acetyl-D-galactosamine degradation
1. N-acetylgalactosamine-6-phosphate deacetylase;N-acetylglucosamine-6-phosphate deacetylase (3.5.1.80-RXN), EC 3.5.1.25
   N-acetyl-D-galactosamine 6-phosphate + H2O → acetate + D-Galactosamine 6-phosphate  (system)
   Genes: g3042
2. tagatose-1,6-bisphosphate aldolase;D-tagatose-1,6-bisphosphate aldolase;D-tagatose-1,6-diphosphate aldolase (TAGAALDOL-RXN), EC 4.1.2.40
   D-tagatofuranose 1,6-bisphosphate → glycerone phosphate + D-glyceraldehyde 3-phosphate  (system)
   Genes: g1977

nitrite reduction (hemoglobin)
1. nitrite reducase;nitrate reductase (RXN-16805)
   Ferrohemoglobins + nitrite + H+ → Ferrihemoglobins + nitric oxide + OH-  (system)
   Genes: g0190
   Evidence: PMID 21495624
2. hydroxylamine reductase (RXN-16809)
   2 Ferrohemoglobins + hydroxylamine + 2 H+ → ammonium + 2 Ferrihemoglobins + OH-  (system)
   Genes: g0190
   Evidence: PMID 22080728

palmitoleate biosynthesis II (plants and bacteria)
1. palmitoleoyl-[acp] thioesterase (RXN-9550), EC 3.1.2.14
   O-(S-9Z-hexadecenoylpantetheine-4'-phosphoryl)-L-serine residue + H2O → Acyl carrier protein + palmitoleate + H+  (system)
   Genes: g0656

myo-inositol biosynthesis
1. inositol-1(or 4)-monophosphatase;inositol monopohsphatase;inositol-3-phosphate monophosphatase;myo-inositol 3-phosphate monophosphatase;myo-inositol-3-phosphate monophosphatase;inositol monophosphatase (MYO-INOSITOL-1OR-4-MONOPHOSPHATASE-RXN), EC 3.1.3.25
   1D-myo-inositol 3-monophosphate + H2O → myo-inositol + phosphate  (system)
   Genes: g0021

5,6-dimethylbenzimidazole biosynthesis I (aerobic)
1. 5,6-dimethylbenzimidazole synthase (RXN-8771), EC 1.13.11.79
   FMNH2 + oxygen → dialurate + 5,6-dimethylbenzimidazole + D-erythrose 4-phosphate  (system)
   Genes: g0840
2. riboflavin kinase (RIBOFLAVINKIN-RXN), EC 2.7.1.26
   ATP + riboflavin → ADP + FMN + H+  (system)
   Genes: g1339

4-nitrophenol degradation I
1. 4-nitrophenol 4-monooxygenase (RXN-8739), EC 1.14.13.167
   NADH-P-OR-NOP + oxygen + 4-nitrophenol + H+ → NAD(P)+ + nitrite + 1,4-benzoquinone + H2O  (system)
   Genes: g1660
2. 4-benzoquinone reductase (1.6.5.6-RXN), EC 1.6.5.6
   NADPH + 1,4-benzoquinone + H+ ⇌ hydroquinone + NADP+  (system)
   Genes: g3847

chitin degradation III (Serratia)
1. N-acetyl-beta-glucosaminidase (RXN-12625), EC 3.2.1.52
   Chitobiose + H2O → 2 N-Acetyl-D-glucosamine  (system)
   Genes: g3047
   Evidence: PMID 17933912

chitin degradation II (Vibrio)
1. N-acetyl-beta-glucosaminidase (RXN-12625), EC 3.2.1.52
   Chitobiose + H2O → 2 N-Acetyl-D-glucosamine  (system)
   Genes: g3047
   Evidence: PMID 17933912

pyrroloquinoline quinone biosynthesis
1. glutamate Cgamma-tyrosine C3 ligase (RXN-11176), EC 1.21.98.4
   EXXXY peptide + S-Adenosyl-L-methionine → 5'-deoxyadenosine + L-methionine + H+ + E-Y cross-linked EXXXY peptide  (system)
   Genes: g1547
   Evidence: PMID 18371220
2. pyrroloquinoline-quinone synthase (RXN-11181), EC 1.3.3.11
   6-(2-amino-2-carboxyethyl)-7,8-dioxo-1,2,3,4,7,8-hexahydroquinoline 2,4-dicarboxylate + 3 oxygen → 2 hydrogen peroxide + pyrroloquinoline quinone + H+ + 2 H2O  (system)
   Genes: g1545
   Evidence: PMID 18371220

candicidin biosynthesis
1. acetyl-CoA carboxyltransferase;acetyl-CoA carboxylase;acetyl-CoA carboxytransferase;acetyl/propionyl-coa carboxylase alpha chain;Biotin carboxylase;acetyl CoA carboxytransferase (RXN0-5055), EC 2.1.3.15
   acetyl-CoA + a [BCCP dimer]-N6-carboxybiotinyl-L-lysine → malonyl-CoA + a [BCCP dimer]-N6-biotinyl-L-lysine  (system)
   Genes: g2476 or g3638

methylglyoxal degradation VI
1. lactate dehydrogenase;D-lactate dehydrogenase (cytochrome) (D-LACTATE-DEHYDROGENASE-CYTOCHROME-RXN), EC 1.1.2.4
   2 Cytochromes-C-Oxidized + (R)-lactate → 2 A-REDUCED-TORY-PROTEIN + 2 H+ + pyruvate  (system)
   Genes: g3216

methylthiopropanoate degradation I (cleavage)
1. 3-(methylsulfanyl)propanoyl-CoA dehydrogenase (RXN-12572)
   3-(methylsulfanyl)propanoyl-CoA + ETF-Oxidized + H+ → 3-(methylsulfanyl)acryloyl-CoA + ETF-Reduced  (system)
   Genes: g2961 or g3284
   Evidence: PMID 21562561

thiosulfate oxidation I (to tetrathionate)
1. thiosulfate dehydrogenase (THIOSULFATE-DEHYDROGENASE-RXN), EC 1.8.2.2
   2 Cytochromes-C-Oxidized + 2 thiosulfate ⇌ tetrathionate + 2 A-REDUCED-TORY-PROTEIN + 2 H+  (system)
   Genes: g0638

fatty acid beta-oxidation V (unsaturated, odd number, di-isomerase-dependent)
1. acyl-CoA oxidase;fatty-acyl coenzyme A oxidase (RXN-12518), EC 1.3.3.6
   oxygen + a (5Z)-alkan-5-enoyl-CoA → hydrogen peroxide + a (2E,5Z)-alka-2,5-dienoyl-CoA  (system)
   Genes: g2671

two-component alkanesulfonate monooxygenase
1. FMN reductase (NADPH) (RXN-12444), EC 1.5.1.38
   FMN + NADPH + 2 H+ → FMNH2 + NADP+  (system)
   Genes: g0801

arsenite oxidation I (respiratory)
1. cytochrome c oxidase (CYTOCHROME-C-OXIDASE-RXN), EC 1.9.3.1
   4 A-REDUCED-TORY-PROTEIN + oxygen + 4 H+ → 4 Cytochromes-C-Oxidized + 2 H2O  (system)
   Genes: g3344 or g3721 or g3722 or g3724

superpathway of fatty acid biosynthesis initiation (E. coli)
1. acetoacetyl-[acp] synthase;3-oxoacyl-[acyl-carrier-protein] synthase (3-OXOACYL-ACP-SYNTH-BASE-RXN), EC 2.3.1.179, 2.3.1.41, 2.3.1.85, 2.3.1.86
   Acetyl-ACP + Malonyl-acyl-carrierprotein- + H+ → Acyl carrier protein + Acetoacetyl-ACP + CO2  (system)
   Genes: g0319 or g2077

fatty acid biosynthesis initiation II
1. acetoacetyl-[acp] synthase;3-oxoacyl-[acyl-carrier-protein] synthase (3-OXOACYL-ACP-SYNTH-BASE-RXN), EC 2.3.1.179, 2.3.1.41, 2.3.1.85, 2.3.1.86
   Acetyl-ACP + Malonyl-acyl-carrierprotein- + H+ → Acyl carrier protein + Acetoacetyl-ACP + CO2  (system)
   Genes: g0319 or g2077

fatty acid biosynthesis (plant mitochondria)
1. malonyl CoA-acyl carrier protein transacylase;[acyl-carrier-protein] S-malonyltransferase;[acp] S-malonyltransferase;malonyl-CoA:ACP transacylase;[acyl-carrier protein] S-malonyltransferase;malonyl CoA-acyl carrier protein transacylase, mitochondrial;malonyl-CoA:[acyl-carrier protein] S-malonyltransferase (MALONYL-COA-ACP-TRANSACYL-RXN), EC 2.3.1.86, 2.3.1.85, 2.3.1.39
   Acyl carrier protein + malonyl-CoA → coenzyme A + Malonyl-acyl-carrierprotein-  (system)
   Genes: g0322

assimilatory sulfate reduction II
1. hydrogen sulfide:ferredoxin oxidoreductase;octaheme sulfite reductase;assimilatory sulfite reductase (ferredoxin);dissimilatory sulfite reductase (SULFITE-REDUCTASE-FERREDOXIN-RXN), EC 1.8.7.1
   8 H+ + 6 Reduced-ferredoxins + sulfite → hydrogen sulfide + 6 Oxidized-ferredoxins + 3 H2O  (system)
   Genes: g3851
2. sulfate adenylyltransferase;ATP sulfurylase (SULFATE-ADENYLYLTRANS-RXN), EC 2.7.7.4
   ATP + H+ + sulfate ⇌ adenosine 5'-phosphosulfate + diphosphate  (system)
   Genes: g0468 or g0469 or g0550 or g0551

traumatin and (Z)-3-hexen-1-yl acetate biosynthesis
1. trans-2-hexenal reducatase;trans-2-hexenal reductase;trans-hexenal reductase (RXN-12299), EC 1.1.1.2
   NADPH + H+ + (E)-2-hexenal → NADP+ + (E)-2-hexenol  (system)
   Genes: g2736
   Evidence: PMID 21169366

sulfoquinovosyl diacylglycerol biosynthesis
1. UDP-sulfoquinovose:DAG sulfoquinovosyltransferase;sulfoquinovosyldiacylglycerol synthase (RXN-1224)
   1,2-Diacyl-sn-glycerol + UDP-alpha-D-sulfoquinovopyranose → H+ + SULFOQUINOVOSYLDIACYLGLYCEROL + UDP  (system)
   Genes: g2180

assimilatory sulfate reduction I
1. phosphoadenosine phosphosulfate reductase (1.8.4.8-RXN), EC 1.8.4.8
   adenosine 3',5'-bisphosphate + Ox-Thioredoxin + 2 H+ + sulfite ⇌ 3'-phosphoadenylyl-sulfate + Red-Thioredoxin  (system)
   Genes: g3224

tetrathionate reduction I (to thiosulfate)
1. tetrathionate reductase (RXN-8358)
   tetrathionate + A(H2) ⇌ an oxidized electron carrier + 2 thiosulfate  (system)
   Genes: g0638

gondoate biosynthesis (anaerobic)
1. (11Z)-3-oxo-icos-11-enoyl-[acp] reductase (RXN-16630), EC 1.1.1.100
   11Z-3-oxo-icos-11-enoyl-ACPs + NADPH + H+ → 3R-11Z-3-hydroxy-icos-11-enoyl-ACPs + NADP+  (system)
   Genes: g0091

glycine biosynthesis II
1. glycine decarboxylase;glycine dehydrogenase (GCVP-RXN), EC 1.4.4.2
   glycine + PROTEIN-LIPOYLLYSINE + H+ ⇌ AMINOMETHYLDIHYDROLIPOYL-GCVH + CO2  (system)
   Genes: g3933

mannosylglycerate biosynthesis I
1. mannosyl-3-phosphoglycerate phosphatase (3.1.3.70-RXN), EC 3.1.3.70
   2-O-(alpha-D-mannosyl)-3-phosphoglycerate + H2O → 2-O-(alpha-D-mannosyl)-D-glycerate + phosphate  (system)
   Genes: g0647

hydrogen production VI
1. Fe hydrogenase;Ech hydrogenase (HYDROG-RXN), EC 1.12.7.2
   H2 + 2 Oxidized-ferredoxins ⇌ 2 H+ + 2 Reduced-ferredoxins  (system)
   Genes: g0875 or g0876

hydrogen production VIII
1. Fe hydrogenase;Ech hydrogenase (HYDROG-RXN), EC 1.12.7.2
   H2 + 2 Oxidized-ferredoxins ⇌ 2 H+ + 2 Reduced-ferredoxins  (system)
   Genes: g0875 or g0876

L-glutamate degradation VII (to butanoate)
1. Fe hydrogenase;Ech hydrogenase (HYDROG-RXN), EC 1.12.7.2
   H2 + 2 Oxidized-ferredoxins ⇌ 2 H+ + 2 Reduced-ferredoxins  (system)
   Genes: g0875 or g0876

hydrogen production III
1. Fe hydrogenase;Ech hydrogenase (HYDROG-RXN), EC 1.12.7.2
   H2 + 2 Oxidized-ferredoxins ⇌ 2 H+ + 2 Reduced-ferredoxins  (system)
   Genes: g0875 or g0876

L-lysine degradation IV
1. 5-aminovalerate aminotransferase;5-aminovalerate transaminase (VAGL-RXN), EC 2.6.1.48
   2-oxoglutarate + 5-aminopentanoate ⇌ glutarate semialdehyde + L-glutamate  (system)
   Genes: g0505 or g2668
2. glutarate semialdehyde dehydrogenase (RXN-8182)
   glutarate semialdehyde + NADP+ + H2O → glutarate + NADPH + 2 H+  (system)
   Genes: g0084

L-lysine degradation II (L-pipecolate pathway)
1. ketimine reductase;1-piperideine-2-carboxylate reductase;Delta1-piperideine-2-carboxylate reductase (RXN-8166), EC 1.5.1.1
   1-piperideine-2-carboxylate + NADH-P-OR-NOP + 2 H+ → L-pipecolate + NAD(P)+  (system)
   Genes: g2628
2. 2-aminoadipatee:2-oxoglutarate aminotransferase;2-aminoadipate-2-oxoglutarate aminotransferase;L-2-aminoadipate aminotransferase;alpha-aminoadipate aminotransferase (2-AMINOADIPATE-AMINOTRANSFERASE-RXN), EC 2.6.1.39
   2-oxoglutarate + L-2-aminoadipate ⇌ 2-oxoadipate + L-glutamate  (system)
   Genes: g1229 or g1445 or g1449 or g1584 or g2826

L-pipecolate biosynthesis
1. ketimine reductase;1-piperideine-2-carboxylate reductase;Delta1-piperideine-2-carboxylate reductase (RXN-8166), EC 1.5.1.1
   1-piperideine-2-carboxylate + NADH-P-OR-NOP + 2 H+ → L-pipecolate + NAD(P)+  (system)
   Genes: g2628

cellulose and hemicellulose degradation (cellulolosome)
1. feruloyl esterase;4-hydroxy-3-methoxycinnamoyl-sugar hydrolase (3.1.1.73-RXN), EC 3.1.1.73
   Feruloyl-polysaccharides + H2O → ferulate + H+ + Polysaccharides  (system)
   Genes: g2166

4-nitrophenol degradation II
1. 4-nitrocatechol 4-monooxygenase (RXN-11965), EC 1.14.13.166
   4-nitrocatechol + NADH-P-OR-NOP + oxygen → 2-hydroxy-1,4-benzoquinone + NAD(P)+ + nitrite + H+ + H2O  (system)
   Genes: g1660
2. hydroxybenzoquinone reductase;2-hydroxy-1,4-benzoquinone reductase (1.6.5.7-RXN), EC 1.6.5.7
   2-hydroxy-1,4-benzoquinone + NADH + 2 H+ → hydroxyquinol + NAD+  (system)
   Genes: g3847

triacylglycerol degradation
1. 1-monoacylglycerol acylhydrolase;monoacylglycerol lipase (3.1.1.23-RXN), EC 3.1.1.23
   CPD-504 + H2O → Fatty-Acids + glycerol + H+  (system)
   Genes: g3832

methanofuran biosynthesis
1. 2-furaldehyde phosphate aminotransferase (RXN-8119), EC 2.6.1.108
   (5-formylfuran-3-yl)methyl phosphate + L-alanine → [5-(aminomethyl)furan-3-yl]methyl phosphate + pyruvate  (system)
   Genes: g2312

protocatechuate degradation II (ortho-cleavage pathway)
1. beta-ketoadipate enol-lactone hydrolase (3-OXOADIPATE-ENOL-LACTONASE-RXN), EC 3.1.1.24
   (4,5-dihydro-5-oxofuran-2-yl)-acetate + H2O → 3-oxoadipate + H+  (system)
   Genes: g3784

catechol degradation to beta-ketoadipate
1. beta-ketoadipate enol-lactone hydrolase (3-OXOADIPATE-ENOL-LACTONASE-RXN), EC 3.1.1.24
   (4,5-dihydro-5-oxofuran-2-yl)-acetate + H2O → 3-oxoadipate + H+  (system)
   Genes: g3784

thioredoxin pathway
1. thioredoxin reductase (THIOREDOXIN-REDUCT-NADPH-RXN), EC 1.8.1.9
   NADPH + Ox-Thioredoxin + H+ → NADP+ + Red-Thioredoxin  (system)
   Genes: g1295

gallate biosynthesis
1. 3-dehydroquinate dehydratase (3-DEHYDROQUINATE-DEHYDRATASE-RXN), EC 4.2.1.10
   3-dehydroquinate ⇌ 3-dehydroshikimate + H2O  (system)
   Genes: g1826

quinate degradation II
1. 3-dehydroquinate dehydratase (3-DEHYDROQUINATE-DEHYDRATASE-RXN), EC 4.2.1.10
   3-dehydroquinate ⇌ 3-dehydroshikimate + H2O  (system)
   Genes: g1826

quinate degradation I
1. 3-dehydroquinate dehydratase (3-DEHYDROQUINATE-DEHYDRATASE-RXN), EC 4.2.1.10
   3-dehydroquinate ⇌ 3-dehydroshikimate + H2O  (system)
   Genes: g1826

D-galactarate degradation II
1. alpha-ketoglutaric semialdehyde dehydrogenase;2,5-dioxovalerate dehydrogenase;alpha-ketoglutarate semialdehyde dehydrogenase;2,5-dioxopentanoate dehydrogenase (25-DIOXOVALERATE-DEHYDROGENASE-RXN), EC 1.2.1.26
   2,5-dioxopentanoate + NADP+ + H2O → 2-oxoglutarate + NADPH + 2 H+  (system)
   Genes: g2830

D-glucarate degradation II
1. alpha-ketoglutaric semialdehyde dehydrogenase;2,5-dioxovalerate dehydrogenase;alpha-ketoglutarate semialdehyde dehydrogenase;2,5-dioxopentanoate dehydrogenase (25-DIOXOVALERATE-DEHYDROGENASE-RXN), EC 1.2.1.26
   2,5-dioxopentanoate + NADP+ + H2O → 2-oxoglutarate + NADPH + 2 H+  (system)
   Genes: g2830

D-glucuronate degradation II
1. alpha-ketoglutaric semialdehyde dehydrogenase;2,5-dioxovalerate dehydrogenase;alpha-ketoglutarate semialdehyde dehydrogenase;2,5-dioxopentanoate dehydrogenase (25-DIOXOVALERATE-DEHYDROGENASE-RXN), EC 1.2.1.26
   2,5-dioxopentanoate + NADP+ + H2O → 2-oxoglutarate + NADPH + 2 H+  (system)
   Genes: g2830

D-galacturonate degradation II
1. alpha-ketoglutaric semialdehyde dehydrogenase;2,5-dioxovalerate dehydrogenase;alpha-ketoglutarate semialdehyde dehydrogenase;2,5-dioxopentanoate dehydrogenase (25-DIOXOVALERATE-DEHYDROGENASE-RXN), EC 1.2.1.26
   2,5-dioxopentanoate + NADP+ + H2O → 2-oxoglutarate + NADPH + 2 H+  (system)
   Genes: g2830

D-arabinose degradation III
1. alpha-ketoglutaric semialdehyde dehydrogenase;2,5-dioxovalerate dehydrogenase;alpha-ketoglutarate semialdehyde dehydrogenase;2,5-dioxopentanoate dehydrogenase (25-DIOXOVALERATE-DEHYDROGENASE-RXN), EC 1.2.1.26
   2,5-dioxopentanoate + NADP+ + H2O → 2-oxoglutarate + NADPH + 2 H+  (system)
   Genes: g2830

trans-4-hydroxy-L-proline degradation II
1. alpha-ketoglutaric semialdehyde dehydrogenase;2,5-dioxovalerate dehydrogenase;alpha-ketoglutarate semialdehyde dehydrogenase;2,5-dioxopentanoate dehydrogenase (25-DIOXOVALERATE-DEHYDROGENASE-RXN), EC 1.2.1.26
   2,5-dioxopentanoate + NADP+ + H2O → 2-oxoglutarate + NADPH + 2 H+  (system)
   Genes: g2830

L-selenocysteine biosynthesis II (archaea and eukaryotes)
1. selenide, water dikinase;selenophosphate synthetase (2.7.9.3-RXN), EC 2.7.9.3
   ATP + selenide + H2O → AMP + phosphate + selenophosphate  (system)
   Genes: g1274
2. seryl-tRNAsec synthetase;L-serine:tRNASec ligase (AMP-forming) (RXN0-2161), EC 6.1.1.11
   ATP + L-serine + ALA-tRNAs → AMP + L-seryl-SEC-tRNAs + diphosphate  (system)
   Genes: g3219

L-selenocysteine biosynthesis I (bacteria)
1. selenide, water dikinase;selenophosphate synthetase (2.7.9.3-RXN), EC 2.7.9.3
   ATP + selenide + H2O → AMP + phosphate + selenophosphate  (system)
   Genes: g1274
2. seryl-tRNAsec synthetase;L-serine:tRNASec ligase (AMP-forming) (RXN0-2161), EC 6.1.1.11
   ATP + L-serine + ALA-tRNAs → AMP + L-seryl-SEC-tRNAs + diphosphate  (system)
   Genes: g3219

phosphatidylcholine biosynthesis VI
1. phosphatidylcholine synthase (2.7.8.24-RXN), EC 2.7.8.24
   CDP-DAG + choline → CMP + Lecithin + H+  (system)
   Genes: g1448

NAD salvage pathway IV (from nicotinamide riboside)
1. nicotinamide mononucleotide adenylyltransferase;NMN adenylyltransferase (2.7.7.1-RXN), EC 2.7.7.1
   ATP + beta-nicotinamide D-ribonucleotide + H+ → NAD+ + diphosphate  (system)
   Genes: g3902

NAD biosynthesis III (from nicotinamide)
1. nicotinamide mononucleotide adenylyltransferase;NMN adenylyltransferase (2.7.7.1-RXN), EC 2.7.7.1
   ATP + beta-nicotinamide D-ribonucleotide + H+ → NAD+ + diphosphate  (system)
   Genes: g3902

cobalamin salvage (eukaryotic)
1. methionine synthase reductase (2.1.1.135-RXN), EC 1.16.1.8
   2 Methionine-synthase-cob-II-alamins + NADPH + 2 S-Adenosyl-L-methionine → 2 S-adenosyl-L-homocysteine + 2 METHIONINE-SYNTHASE-METHYLCOBALAMIN + NADP+ + H+  (system)
   Genes: g3739
2. cob(II)alamin reductase (RXN-19334)
   2 CPD-20904 + Reduced-Flavoproteins → 2 CPD-20905 + Oxidized-Flavoproteins + 2 H+  (system)
   Genes: g0051

xanthan biosynthesis
1. undecaprenyl-phosphate glucose phosphotransferase (RXN-11791), EC 2.7.8.31
   UDP-alpha-D-glucose + di-trans,octa-cis-undecaprenyl phosphate → alpha-D-glucopyranosyl-diphosphoundecaprenol + UMP  (system)
   Genes: g0589

L-threonine degradation V
1. L-threonine ammonia-lyase;threonine deaminase;threonine dehydratase;L-threonine deaminase (THREDEHYD-RXN), EC 4.3.1.19
   L-threonine → 2-oxobutanoate + ammonium  (system)
   Genes: g1949
2. 2-oxobutanoate dehydrogenase (RXN-7790)
   2-oxobutanoate + coenzyme A + NAD+ → CO2 + NADH + propanoyl-CoA  (system)
   Genes: g3033
   Evidence: PMID 3718468

2-oxobutanoate degradation I
1. 2-oxobutanoate dehydrogenase (RXN-7790)
   2-oxobutanoate + coenzyme A + NAD+ → CO2 + NADH + propanoyl-CoA  (system)
   Genes: g3033
   Evidence: PMID 3718468

2-aminoethylphosphonate degradation II
1. 2-aminoethylphosphonate aminotransferase (2.6.1.37-RXN), EC 2.6.1.37
   (2-aminoethyl)phosphonate + pyruvate ⇌ phosphonoacetaldehyde + L-alanine  (system)
   Genes: g1519

guanosine nucleotides degradation I
1. guanosine-5'-phosphate phosphohydrolase;GMP 5'-nucleotidase;5'-GMP-nucleotidase (RXN-7609), EC 3.1.3.5
   GMP + H2O → guanosine + phosphate  (system)
   Genes: g0621

gliotoxin biosynthesis
1. 3-benzyl-3,6 -bis(cysteinylglycine)-6-(hydroxymethyl)-diketopiperazine dipeptidase (RXN-15682), EC 3.4.13.19
   3-benzyl-3,6 -bis(cysteinylglycine)- 6-(hydroxymethyl)-diketopiperazine + 2 H2O → 3-benzyl-3,6 -bis(cysteinyl)- 6-(hydroxymethyl)-diketopiperazine + 2 glycine  (system)
   Genes: g2343 or g2831
   Evidence: PMID 24039048

plastoquinol-9 biosynthesis II
1. 4-hydroxybenzoate polyprenyl diphosphate transferase;4-hydroxybenzoate-nonaprenyl transferase;4-hydroxybenzoate-polyprenyltransferase (2.5.1.39-RXN), EC 2.5.1.39
   4-Hydroxybenzoate + all-trans-nonaprenyl diphosphate → 3-nonaprenyl-4-hydroxybenzoate + diphosphate  (system)
   Genes: g1846
   Evidence: PMID 22166075

ubiquinol-9 biosynthesis (prokaryotic)
1. 4-hydroxybenzoate polyprenyl diphosphate transferase;4-hydroxybenzoate-nonaprenyl transferase;4-hydroxybenzoate-polyprenyltransferase (2.5.1.39-RXN), EC 2.5.1.39
   4-Hydroxybenzoate + all-trans-nonaprenyl diphosphate → 3-nonaprenyl-4-hydroxybenzoate + diphosphate  (system)
   Genes: g1846
   Evidence: PMID 22166075

ubiquinol-9 biosynthesis (eukaryotic)
1. 4-hydroxybenzoate polyprenyl diphosphate transferase;4-hydroxybenzoate-nonaprenyl transferase;4-hydroxybenzoate-polyprenyltransferase (2.5.1.39-RXN), EC 2.5.1.39
   4-Hydroxybenzoate + all-trans-nonaprenyl diphosphate → 3-nonaprenyl-4-hydroxybenzoate + diphosphate  (system)
   Genes: g1846
   Evidence: PMID 22166075

4-aminobutanoate degradation IV
1. gamma aminobutyrate transaminase;gamma-aminobutyrate transaminase (pyruvate dependent) (RXN-6902), EC 2.6.1.96
   4-aminobutanoate + pyruvate ⇌ L-alanine + succinate semialdehyde  (system)
   Genes: g2840
   Evidence: PMID 12859897, 19264755, 19470656
2. succinate semialdehyde dehydrogenase, NAD+-dependent;succinate-semialdehyde dehydrogenase (NAD+) (SUCCINATE-SEMIALDEHYDE-DEHYDROGENASE-RXN), EC 1.2.1.24
   NAD+ + succinate semialdehyde + H2O → NADH + 2 H+ + succinate  (system)
   Genes: g0887

glutathione degradation (DUG pathway - yeast)
1. cysteinylglycine dipeptidase;Cys-Gly metallodipeptidase (RXN-6622), EC 3.4.13.18
   L-cysteinylglycine + H2O → L-cysteine + glycine  (system)
   Genes: g0422 or g1240 or g2531

glutaminyl-tRNAgln biosynthesis via transamidation
1. glutamyl-tRNAGln synthetase (RXN-9386), EC 6.1.1.24
   ATP + GLN-tRNAs + L-glutamate → AMP + L-glutamyl-tRNAGln + diphosphate  (system)
   Genes: g3024
2. aspartyl-tRNAAsn amidotransferase;glutamyl-tRNA(Gln) amidotransferase;glutamyl-tRNAGln amidotransferase (6.3.5.7-RXN), EC 6.3.5.7
   ATP + L-glutamine + L-glutamyl-tRNAGln + H2O → ADP + Charged-GLN-tRNAs + L-glutamate + H+ + phosphate  (system)
   Genes: g0410 or g0411 or g0412

NAD salvage pathway III (to nicotinamide riboside)
1. NMN 5'-nucleotidase;beta-nicotinamide D-ribonucleotide phosphohydrolase (RXN-5841), EC 3.1.3.5
   beta-nicotinamide D-ribonucleotide + H2O → 1-(beta-D ribofuranosyl)nicotinamide + phosphate  (system)
   Genes: g2184 or g2725
2. NADP phosphatase;NADP+ phosphatase (RXN-5822), EC 3.1.3.2, 3.1.3.1
   NADP+ + H2O → NAD+ + phosphate  (system)
   Genes: g2725
   Evidence: PMID 11395461, 10760156

pyridine nucleotide cycling (plants)
1. NMN 5'-nucleotidase;beta-nicotinamide D-ribonucleotide phosphohydrolase (RXN-5841), EC 3.1.3.5
   beta-nicotinamide D-ribonucleotide + H2O → 1-(beta-D ribofuranosyl)nicotinamide + phosphate  (system)
   Genes: g2184 or g2725
2. nicotinate mononucleotide adenylyltransferase;nicotinate-mononucleotide adenylyltransferase;nicotinamide mononucleotide adenylyltransferase;nicotinate nucleotide adenylyltransferase (NICONUCADENYLYLTRAN-RXN), EC 2.7.7.18
   ATP + beta-nicotinate D-ribonucleotide + H+ → nicotinate adenine dinucleotide + diphosphate  (system)
   Genes: g3558